Glyoxylate and dicarboxylate metabolism in Bacteroides sp 1 1 30
Subsystem of AGORA2 Bacteroides sp 1 1 30, a genome-scale metabolic model of Bacteroides sp 1 1 30, version 2.01. It holds 5 reactions and 4 genes.

reaction | equation | compartment | EC | gene rule | PMID
GCALDD: Glycolaldehyde Dehydrogenase | glycolaldehyde + H2O + NAD+ → glycolate + 2 H+ + NADH | cytosol | 1.2.1.21 | - | -
GLYCLTDx: Glycolate dehydrogenase (NAD) | glyoxylate + H+ + NADH → glycolate + NAD+ | cytosol | 1.1.1.26 | 457387.3.peg.1681 | -
GLYCLTDy: Glycolate Dehydrogenase (NADP) | glyoxylate + H+ + NADPH → glycolate + NADP+ | cytosol | 1.1.1.79 | 457387.3.peg.1681 | -
LCARS: lacaldehyde reductase (S-propane-1,2-diol forming) | H+ + (S)-lactaldehyde + NADH ⇌ (S)-propane-1,2-diol + NAD+ | cytosol | 1.1.1.77 | 457387.3.peg.4587 | -
PGLYCP: Phosphoglycolate Phosphatase | 2-phosphonatoglycolate(3-) + H2O → glycolate + phosphate | cytosol | 3.1.3.18 | 457387.3.peg.4890 or 457387.3.peg.5002 | -